MetaCyc:pyrimidine ribonucleotides interconversion in an organism or community that the file does not name
Subsystem of Model Exported from COBRA Toolbox (emilpaulitz/PCM), a genome-scale metabolic model of an organism or community that the file does not name. It holds 6 reactions and 2 genes.

reaction | equation | compartment | EC | gene rule | PMID
R00156: ATP:UDP phosphotransferase | Adenosine 5-triphosphate + Uridine diphosphate + 0.00284732 prot_G01516 => Adenosine 5-diphosphate + Uridine triphosphate | chloroplast | 2.7.4.6 | ATSus_1_5G61830 | -
R00158_REV: ATP:UMP phosphotransferase (reversible) | Adenosine 5-diphosphate + Uridine diphosphate + 1.17539 prot_Q9LSA9 => Adenosine 5-triphosphate + Uridine 5-phosphate | chloroplast | 2.7.4.14, 2.7.4.22 | At3g18680 | -
R00158: ATP:UMP phosphotransferase | Adenosine 5-triphosphate + Uridine 5-phosphate + 1.17539 prot_Q9LSA9 => Adenosine 5-diphosphate + Uridine diphosphate | chloroplast | 2.7.4.14, 2.7.4.22 | At3g18680 | -
R00512_REV: ATP:CMP phosphotransferase (reversible) | Adenosine 5-diphosphate + CDP + 0.447505 prot_standard => Adenosine 5-triphosphate + Cytidine 5-monophosphate | chloroplast | 2.7.4.14, 2.7.4.25 | - | -
R00512: ATP:CMP phosphotransferase | Adenosine 5-triphosphate + Cytidine 5-monophosphate + 0.447505 prot_standard => Adenosine 5-diphosphate + CDP | chloroplast | 2.7.4.14, 2.7.4.25 | - | -
R00570: ATP:CDP phosphotransferase | Adenosine 5-triphosphate + CDP + 0.00284732 prot_G01516 => Adenosine 5-diphosphate + Cytidine triphosphate | chloroplast | 2.7.4.6 | ATSus_1_5G61830 | -